Glycolysis / Gluconeogenesis in Lacticaseibacillus paracasei
Subsystem of Lactobacillus paracasei strain IIA (Tjmoutinho/Lactobacillus), a genome-scale metabolic model of Lacticaseibacillus paracasei. It holds 22 reactions and 36 genes.
The model file names no subsystems; reactions are grouped by the subsystem or pathway that their identifiers have in BiGG, VMH, KEGG or MetaCyc, so a group may be only a fragment of its pathway.

1. ATP:oxaloacetate carboxy-lyase (transphosphorylating;phosphoenolpyruvate-forming), EC 4.1.1.49
   ATP + Oxaloacetate -> ADP + CO2 + Phosphoenolpyruvate  (cytosol)
   Genes: 1597__SBML_DOToSBML_DOT__peg_._3045

2. ITP:oxaloacetate carboxy-lyase (adding ITP; phosphoenolpyruvate-forming), EC 4.1.1.32
   Oxaloacetate + ITP <-> CO2 + Phosphoenolpyruvate + IDP  (cytosol)
   Genes: 1597__SBML_DOToSBML_DOT__peg_._141

3. ATP:pyruvate 2-O-phosphotransferase, EC 2.7.1.40
   ATP + Pyruvate <-> ADP + Phosphoenolpyruvate + H+  (cytosol)
   Genes: 1597__SBML_DOToSBML_DOT__peg_._411

4. 2-phospho-D-glycerate hydro-lyase (phosphoenolpyruvate-forming), EC 4.2.1.11
   2-Phospho-D-glycerate <-> H2O + Phosphoenolpyruvate  (cytosol)
   Genes: 1597__SBML_DOToSBML_DOT__peg_._2450 or 1597__SBML_DOToSBML_DOT__peg_._878

5. Salicin 6-phosphate glucohydrolase, EC 3.2.1.86
   H2O + Salicin-6P -> beta-D-Glucose 6-phosphate + Saligenin  (cytosol)
   Genes: (1597__SBML_DOToSBML_DOT__peg_._1959 or 1597__SBML_DOToSBML_DOT__peg_._2158 or 1597__SBML_DOToSBML_DOT__peg_._2236 or 1597__SBML_DOToSBML_DOT__peg_._2720 or 1597__SBML_DOToSBML_DOT__peg_._3090 or 1597__SBML_DOToSBML_DOT__peg_._3134 or 1597__SBML_DOToSBML_DOT__peg_._738) or (1597__SBML_DOToSBML_DOT__peg_._1959 or 1597__SBML_DOToSBML_DOT__peg_._2158 or 1597__SBML_DOToSBML_DOT__peg_._2236 or 1597__SBML_DOToSBML_DOT__peg_._2720 or 1597__SBML_DOToSBML_DOT__peg_._3090 or 1597__SBML_DOToSBML_DOT__peg_._3134 or 1597__SBML_DOToSBML_DOT__peg_._738)

6. beta-D-Glucose 6-phosphate ketol-isomerase, EC 5.3.1.9
   beta-D-Glucose 6-phosphate <-> D-fructose-6-phosphate  (cytosol)
   Genes: 1597__SBML_DOToSBML_DOT__peg_._712

7. ATP:beta-D-glucose 6-phosphotransferase, EC 2.7.1.1, 2.7.1.2
   ATP + beta-D-Glucose <-> ADP + H+ + beta-D-Glucose 6-phosphate  (cytosol)
   Genes: 1597__SBML_DOToSBML_DOT__peg_._109

8. alpha-D-Glucose 6-phosphate ketol-isomerase, EC 5.1.3.15, 5.3.1.9
   D-glucose-6-phosphate <-> beta-D-Glucose 6-phosphate  (cytosol)
   Genes: 1597__SBML_DOToSBML_DOT__peg_._712

9. D-Glyceraldehyde-3-phosphate:NAD+ oxidoreductase(phosphorylating), EC 1.2.1.12, 1.2.1.59
   NAD + Phosphate + Glyceraldehyde3-phosphate <-> NADH + H+ + 1,3-Bisphospho-D-glycerate  (cytosol)
   Genes: 1597__SBML_DOToSBML_DOT__peg_._374 or 1597__SBML_DOToSBML_DOT__peg_._881

10. ATP:3-phospho-D-glycerate 1-phosphotransferase, EC 2.7.2.3
   ATP + 3-Phosphoglycerate <-> ADP + 1,3-Bisphospho-D-glycerate  (cytosol)
   Genes: 1597__SBML_DOToSBML_DOT__peg_._880

11. 3-phospho-D-glycerate 1,2-phosphomutase, EC 5.4.2.1, 5.4.2.4
   H+ + 1,3-Bisphospho-D-glycerate <-> DPG  (cytosol)
   Genes: 1597__SBML_DOToSBML_DOT__peg_._951

12. GTP:oxaloacetate carboxy-lyase (adding GTP;phosphoenolpyruvate-forming), EC 4.1.1.32
   Oxaloacetate + GTP -> CO2 + GDP + Phosphoenolpyruvate  (cytosol)
   Genes: 1597__SBML_DOToSBML_DOT__peg_._141

13. (S)-Lactate:NAD+ oxidoreductase, EC 1.1.1.27
   NAD + L-Lactate <-> NADH + Pyruvate + H+  (cytosol)
   Genes: (1597__SBML_DOToSBML_DOT__peg_._1245 or 1597__SBML_DOToSBML_DOT__peg_._2300 or 1597__SBML_DOToSBML_DOT__peg_._2356 or 1597__SBML_DOToSBML_DOT__peg_._462) or (1597__SBML_DOToSBML_DOT__peg_._1245 or 1597__SBML_DOToSBML_DOT__peg_._2300 or 1597__SBML_DOToSBML_DOT__peg_._2356 or 1597__SBML_DOToSBML_DOT__peg_._462)

14. pyruvate:thiamin diphosphate acetaldehydetransferase (decarboxylating), EC 1.2.4.1, 2.2.1.6, 4.1.1.1
   Pyruvate + TPP + H+ -> CO2 + 2-Hydroxyethyl-ThPP  (cytosol)
   Genes: 1597__SBML_DOToSBML_DOT__peg_._3029 or (1597__SBML_DOToSBML_DOT__peg_._465 and 1597__SBML_DOToSBML_DOT__peg_._466)

15. 2-(alpha-Hydroxyethyl)thiamine diphosphate:lipoamide, EC 1.2.4.1
   Lipoamide + 2-Hydroxyethyl-ThPP <-> TPP + S-Acetyldihydrolipoamide  (cytosol)
   Genes: 1597__SBML_DOToSBML_DOT__peg_._465 and 1597__SBML_DOToSBML_DOT__peg_._466

16. acetyl-CoA:enzyme N6-(dihydrolipoyl)lysine S-acetyltransferase, EC 2.3.1.12
   Acetyl-CoA + Dihydrolipoamide <-> CoA + S-Acetyldihydrolipoamide  (cytosol)
   Genes: 1597__SBML_DOToSBML_DOT__peg_._464

17. D-glyceraldehyde-3-phosphate aldose-ketose-isomerase, EC 5.3.1.1
   Glyceraldehyde3-phosphate <-> Glycerone-phosphate  (cytosol)
   Genes: 1597__SBML_DOToSBML_DOT__peg_._2196 or 1597__SBML_DOToSBML_DOT__peg_._879

18. Arbutin 6-phosphate glucohydrolase, EC 3.2.1.86
   H2O + Arbutin-6P -> Quinol + beta-D-Glucose 6-phosphate  (cytosol)
   Genes: (1597__SBML_DOToSBML_DOT__peg_._1959 or 1597__SBML_DOToSBML_DOT__peg_._2158 or 1597__SBML_DOToSBML_DOT__peg_._2236 or 1597__SBML_DOToSBML_DOT__peg_._2720 or 1597__SBML_DOToSBML_DOT__peg_._3090 or 1597__SBML_DOToSBML_DOT__peg_._3134 or 1597__SBML_DOToSBML_DOT__peg_._738) or (1597__SBML_DOToSBML_DOT__peg_._1959 or 1597__SBML_DOToSBML_DOT__peg_._2158 or 1597__SBML_DOToSBML_DOT__peg_._2236 or 1597__SBML_DOToSBML_DOT__peg_._2720 or 1597__SBML_DOToSBML_DOT__peg_._3090 or 1597__SBML_DOToSBML_DOT__peg_._3134 or 1597__SBML_DOToSBML_DOT__peg_._738)

19. 2-Phospho-D-glycerate 2,3-phosphomutase, EC 5.4.2.1, 5.4.2.11, 5.4.2.12
   2-Phospho-D-glycerate <-> 3-Phosphoglycerate  (cytosol)
   Genes: 1597__SBML_DOToSBML_DOT__peg_._2548 or 1597__SBML_DOToSBML_DOT__peg_._2771

20. Ethanol:NAD+ oxidoreductase, EC 1.1.1.1, 1.1.1.71
   NAD + Ethanol <-> NADH + H+ + Acetaldehyde  (cytosol)
   Genes: (1597__SBML_DOToSBML_DOT__peg_._1091 or 1597__SBML_DOToSBML_DOT__peg_._2684) or (1597__SBML_DOToSBML_DOT__peg_._1091 or 1597__SBML_DOToSBML_DOT__peg_._2684)

21. alpha-D-Glucose 1-phosphate 1,6-phosphomutase, EC 5.4.2.2, 5.4.2.5
   Glucose-1-phosphate <-> D-glucose-6-phosphate  (cytosol)
   Genes: 1597__SBML_DOToSBML_DOT__peg_._3211 or 1597__SBML_DOToSBML_DOT__peg_._866

22. D-glucose 1-epimerase, EC 5.1.3.3
   D-Glucose <-> beta-D-Glucose  (cytosol)
   Genes: 1597__SBML_DOToSBML_DOT__peg_._1199 or 1597__SBML_DOToSBML_DOT__peg_._3076

Genes: 1597__SBML_DOToSBML_DOT__peg_._3045, 1597__SBML_DOToSBML_DOT__peg_._465, 1597__SBML_DOToSBML_DOT__peg_._466, 1597__SBML_DOToSBML_DOT__peg_._141, 1597__SBML_DOToSBML_DOT__peg_._411, 1597__SBML_DOToSBML_DOT__peg_._1959, 1597__SBML_DOToSBML_DOT__peg_._2158, 1597__SBML_DOToSBML_DOT__peg_._2236, 1597__SBML_DOToSBML_DOT__peg_._2720, 1597__SBML_DOToSBML_DOT__peg_._3090, 1597__SBML_DOToSBML_DOT__peg_._3134, 1597__SBML_DOToSBML_DOT__peg_._738, 1597__SBML_DOToSBML_DOT__peg_._374, 1597__SBML_DOToSBML_DOT__peg_._881, 1597__SBML_DOToSBML_DOT__peg_._712, 1597__SBML_DOToSBML_DOT__peg_._1245, 1597__SBML_DOToSBML_DOT__peg_._2300, 1597__SBML_DOToSBML_DOT__peg_._2356, 1597__SBML_DOToSBML_DOT__peg_._462, 1597__SBML_DOToSBML_DOT__peg_._2196, 1597__SBML_DOToSBML_DOT__peg_._879, 1597__SBML_DOToSBML_DOT__peg_._464, 1597__SBML_DOToSBML_DOT__peg_._109, 1597__SBML_DOToSBML_DOT__peg_._880, 1597__SBML_DOToSBML_DOT__peg_._2548, 1597__SBML_DOToSBML_DOT__peg_._2771, 1597__SBML_DOToSBML_DOT__peg_._1091, 1597__SBML_DOToSBML_DOT__peg_._2684, 1597__SBML_DOToSBML_DOT__peg_._3029, 1597__SBML_DOToSBML_DOT__peg_._2450, 1597__SBML_DOToSBML_DOT__peg_._878, 1597__SBML_DOToSBML_DOT__peg_._951, 1597__SBML_DOToSBML_DOT__peg_._3211, 1597__SBML_DOToSBML_DOT__peg_._866, 1597__SBML_DOToSBML_DOT__peg_._1199, 1597__SBML_DOToSBML_DOT__peg_._3076